Purine and Pyrimidine Biosynthesis in an organism or community that the file does not name
Subsystem of bg11-EX_photon_e:127.48-EX_fe2_e:6.61eminus05-EX_fe3_e:6.02eminus05-deletion_IsiA_28h_mv_30Context_Model (extrevaro/e-merlin), a genome-scale metabolic model of an organism or community that the file does not name. It holds 18 reactions and 19 genes.
The model file names no subsystems; reactions are grouped by the subsystem or pathway that their identifiers have in BiGG, VMH, KEGG or MetaCyc, so a group may be only a fragment of its pathway.

1. Aspartate carbamoyltransferase, EC 2.1.3.2
   L-Aspartate + Carbamoyl phosphate -> H+ + Phosphate + N-Carbamoyl-L-aspartate  (cytosol)
   Genes: SGL_RS10555

2. Dihydroorotase, EC 3.5.2.3
   H2O + (S)-Dihydroorotate <-> H+ + N-Carbamoyl-L-aspartate  (cytosol)
   Genes: SGL_RS03805 or SGL_RS12080

3. Adenylosuccinate synthase, EC 6.3.4.4
   L-Aspartate + IMP C10H11N4O8P + GTP C10H12N5O14P3 -> 2 H+ + N6-(1,2-Dicarboxyethyl)-AMP + GDP C10H12N5O11P2 + Phosphate  (cytosol)
   Genes: SGL_RS05700

4. Adenylsuccinate lyase, EC 4.3.2.2
   N6-(1,2-Dicarboxyethyl)-AMP <-> Fumarate + AMP C10H12N5O7P  (cytosol)
   Genes: SGL_RS11780

5. Adenylosuccinate lyase, EC 4.3.2.2
   (S)-2-[5-Amino-1-(5-phospho-D-ribosyl)imidazole-4-carboxamido]succinate <-> 5-Amino-1-(5-Phospho-D-ribosyl)imidazole-4-carboxamide + Fumarate  (cytosol)
   Genes: SGL_RS11780

6. Phosphoribosylaminoimidazolecarboxamide formyltransferase, EC 2.1.2.3
   5-Amino-1-(5-Phospho-D-ribosyl)imidazole-4-carboxamide + 10-Formyltetrahydrofolate <-> 5-Formamido-1-(5-phospho-D-ribosyl)imidazole-4-carboxamide + 5,6,7,8-Tetrahydrofolate  (cytosol)
   Genes: SGL_RS18300

7. IMP cyclohydrolase, EC 2.1.2.3, 3.5.4.10
   H2O + IMP C10H11N4O8P <-> 5-Formamido-1-(5-phospho-D-ribosyl)imidazole-4-carboxamide  (cytosol)
   Genes: SGL_RS18300

8. Phosphoribosylglycinamide formyltransferase, EC 2.1.2.2
   10-Formyltetrahydrofolate + N1-(5-Phospho-D-ribosyl)glycinamide <-> H+ + 5,6,7,8-Tetrahydrofolate + N2-Formyl-N1-(5-phospho-D-ribosyl)glycinamide  (cytosol)
   Genes: SGL_RS14055

9. Phosphoribosylformylglycinamidine synthase, EC 6.3.5.3
   H2O + ATP C10H12N5O13P3 + L-Glutamine + N2-Formyl-N1-(5-phospho-D-ribosyl)glycinamide -> ADP C10H12N5O10P2 + H+ + Phosphate + L-Glutamate + 2-(Formamido)-N1-(5-phospho-D-ribosyl)acetamidine  (cytosol)
   Genes: SGL_RS02220 and SGL_RS15525 and SGL_RS15530

10. Phosphoribosylaminoimidazole synthase, EC 6.3.3.1
   ATP C10H12N5O13P3 + 2-(Formamido)-N1-(5-phospho-D-ribosyl)acetamidine -> ADP C10H12N5O10P2 + 2 H+ + Phosphate + 5-amino-1-(5-phospho-D-ribosyl)imidazole  (cytosol)
   Genes: SGL_RS15145

11. IMP dehydrogenase, EC 1.1.1.205
   H2O + IMP C10H11N4O8P + Nicotinamide adenine dinucleotide -> H+ + Nicotinamide adenine dinucleotide - reduced + Xanthosine 5'-phosphate  (cytosol)
   Genes: SGL_RS08785

12. GMP synthase, EC 6.3.5.2
   ATP C10H12N5O13P3 + Ammonium + Xanthosine 5'-phosphate -> GMP C10H12N5O8P + 2 H+ + Diphosphate + AMP C10H12N5O7P  (cytosol)
   Genes: SGL_RS13520

13. Dihydoorotic acid dehydrogenase  irreversible, EC 1.3.99.11
   O2 + (S)-Dihydroorotate <-> Orotate C5H3N2O4 + Hydrogen peroxide  (cytosol)
   Genes: SGL_RS17005

14. Orotate phosphoribosyltransferase, EC 2.4.2.10
   Diphosphate + Orotidine 5'-phosphate <-> 5-Phospho-alpha-D-ribose 1-diphosphate + Orotate C5H3N2O4  (cytosol)
   Genes: SGL_RS12840

15. Glutamine phosphoribosyldiphosphate amidotransferase, EC 2.4.2.14
   H2O + 5-Phospho-alpha-D-ribose 1-diphosphate + L-Glutamine -> Diphosphate + L-Glutamate + 5-Phospho-beta-D-ribosylamine  (cytosol)
   Genes: SGL_RS13120

16. Phosphoribosylglycinamide synthase, EC 6.3.4.13
   ATP C10H12N5O13P3 + Glycine + 5-Phospho-beta-D-ribosylamine -> ADP C10H12N5O10P2 + H+ + Phosphate + N1-(5-Phospho-D-ribosyl)glycinamide  (cytosol)
   Genes: SGL_RS10950

17. Orotidine-5'-phosphate decarboxylase, EC 4.1.1.23
   H+ + Orotidine 5'-phosphate -> CO2 + UMP C9H11N2O9P  (cytosol)
   Genes: SGL_RS08270

18. Phosphoribosylaminoimidazolesuccinocarboxamide synthase, EC 6.3.2.6
   ATP C10H12N5O13P3 + L-Aspartate + 5-amino-1-(5-phospho-D-ribosyl)imidazole-4-carboxylate <-> ADP C10H12N5O10P2 + H+ + (S)-2-[5-Amino-1-(5-phospho-D-ribosyl)imidazole-4-carboxamido]succinate + Phosphate  (cytosol)
   Genes: SGL_RS06690